# Cardiolipin Biosynthesis CL(i-13:0/i-22:0/a-13:0/a-21:0) (SMP0060194, PW061143)

Organism: Homo sapiens
Category: Disease

## Steps
1. NADH + Dihydroxyacetone phosphate + Hydrogen Ion => NAD + Glycerol 3-phosphate; enzyme: Glycerol-3-phosphate dehydrogenase [NAD(+)], cytoplasmic (GPD1)
2. Isotridecanoyl-CoA + Glycerol 3-phosphate => Coenzyme A + LPA(i-13:0/0:0); enzyme: Glycerol-3-phosphate acyltransferase 1, mitochondrial (GPAM)
3. LPA(i-13:0/0:0) + Isodocosanoyl-CoA => Coenzyme A + PA(i-13:0/i-22:0); enzyme: 1-acyl-sn-glycerol-3-phosphate acyltransferase epsilon (AGPAT5)
4. Cytidine triphosphate + PA(i-13:0/i-22:0) => CDP-DG(i-13:0/i-22:0) + Pyrophosphate; enzyme: Phosphatidate cytidylyltransferase 2 (CDS2); EC 2.7.7.41
5. CDP-DG(i-13:0/i-22:0) + Glycerol 3-phosphate => Cytidine monophosphate + PGP(i-13:0/i-22:0); enzyme: CDP-diacylglycerol--glycerol-3-phosphate 3-phosphatidyltransferase, mitochondrial (PGS1); EC 2.7.8.5
6. Water + PGP(i-13:0/i-22:0) => PG(i-13:0/i-22:0) + Phosphate; enzyme: Phosphatidylglycerophosphatase and protein-tyrosine phosphatase 1 (PTPMT1)
7. CDP-DG(a-13:0/a-21:0) + PG(i-13:0/i-22:0) => Cytidine monophosphate + CL(i-13:0/i-22:0/a-13:0/a-21:0); enzyme: Cardiolipin synthase (CRLS1)

## Linked pathways
Glycolysis via Dihydroxyacetone phosphate

## Proteins
Phosphatidate cytidylyltransferase 2 (CDS2, O95674); Cardiolipin synthase (CRLS1, Q9UJA2); CDP-diacylglycerol--glycerol-3-phosphate 3-phosphatidyltransferase, mitochondrial (PGS1, Q32NB8); Glycerol-3-phosphate acyltransferase 1, mitochondrial (GPAM, Q9HCL2); Glycerol-3-phosphate dehydrogenase [NAD(+)], cytoplasmic (GPD1, P21695); Phosphatidylglycerophosphatase and protein-tyrosine phosphatase 1 (PTPMT1, Q8WUK0); 1-acyl-sn-glycerol-3-phosphate acyltransferase epsilon (AGPAT5, Q9NUQ2)

## Metabolites
CDP-DG(a-13:0/a-21:0); CDP-DG(i-13:0/i-22:0); CL(i-13:0/i-22:0/a-13:0/a-21:0); Coenzyme A; Cytidine monophosphate; Cytidine triphosphate; Dihydroxyacetone phosphate; Glycerol 3-phosphate; Hydrogen Ion; Isodocosanoyl-CoA; Isotridecanoyl-CoA; LPA(i-13:0/0:0); NAD; NADH; PA(i-13:0/i-22:0); PG(i-13:0/i-22:0); PGP(i-13:0/i-22:0); Phosphate; Pyrophosphate; Water

## Description
Cardiolipin (CL) is an important component of the inner mitochondrial membrane where it constitutes about 20% of the total lipid composition. It is essential for the optimal function of numerous enzymes that are involved in mitochondrial energy metabolism. (Wikipedia) Cardiolipin biosynthesis occurs mainly in the mitochondria, but there also exists an alternative synthesis route for CDP-diacylglycerol that takes place in the endoplasmic reticulum. This second route may supplement this pathway. All membrane-localized enzymes are coloured dark green in the image. First, dihydroxyacetone phosphate (or glycerone phosphate) from glycolysis is used by the cytosolic enzyme glycerol-3-phosphate dehydrogenase [NAD(+)] to synthesize sn-glycerol 3-phosphate. Second, the mitochondrial outer membrane enzyme glycerol-3-phosphate acyltransferase esterifies an acyl-group to the sn-1 position of sn-glycerol 3-phosphate to form 1-acyl-sn-glycerol 3-phosphate (lysophosphatidic acid or LPA). Third, the enzyme 1-acyl-sn-glycerol-3-phosphate acyltransferase converts LPA into phosphatidic acid (PA or 1,2-diacyl-sn-glycerol 3-phosphate) by esterifying an acyl-group to the sn-2 position of the glycerol backbone. PA is then transferred to the inner mitochondrial membrane to continue cardiolipin synthesis. Fourth, magnesium-dependent phosphatidate cytidylyltransferase catalyzes the conversion of PA into CDP-diacylglycerol. Fifth, CDP-diacylglycerol--glycerol-3-phosphate 3-phosphatidyltransferase synthesizes phosphatidylglycerophosphate (PGP). Sixth, phosphatidylglycerophosphatase and protein-tyrosine phosphatase dephosphorylates PGP to form phosphatidylglycerol (PG). Last, cardiolipin synthase catalyzes the synthesis of cardiolipin by transferring a phosphatidyl group from a second CDP-diacylglycerol to PG. It requires a divalent metal cation cofactor. Newly synthesized cardiolipins undergo remodeling, a process carried out by the enzyme tafazzin. A mutated tafazzin gene disrupts this post-synthetic remodeling and causes Barth syndrome (BTHS), an X-linked human disease (PMID: 16973164). BTHS patients seem to lack acyl specificity and consequently, many potential cardiolipin species can exist (PMID: 16226238).

## References
PMID 16678169, PMID 21173190, PMID 22409430, PMID 18238778, PMID 16460752, PMID 24549054, PMID 7772607, PMID 14702039, PMID 17974005